156976.3 (emmamglass/ProbioticsAndWomensHealth): Nitrogen metabolism
Organism: Corynebacterium riegelii
4 reactions and 8 genes.
The model file names no subsystems; reactions are grouped by the subsystem or pathway that their identifiers have in BiGG, VMH, KEGG or MetaCyc, so a group may be only a fragment of its pathway.
Identifiers like azr:CJ010_03560 are KEGG genes, often of other species, which seem to stand in for this genome's matching genes.

reaction | equation | compartment | EC | gene rule | PMID
reduced ferredoxin:dinitrogen oxidoreductase (ATP-hydrolysing) | N2 + 8 Reducedferredoxin + 16 H2O + 16 ATP <-> 8 Oxidizedferredoxin + H2 + 16 ADP + 16 Phosphate + 2 NH3 + 6 H+ | cytosol | 1.18.6.1 | azr:CJ010_03560 or geo:Geob_2455 | -
ammonia:ferricytochrome-c oxidoreductase | 2 H2O + NH3 + 6 Cytochrome c3+ <-> Nitrite + 7 H+ + 6 Cytochrome c2+ | cytosol | 1.7.2.2 | dak:DaAHT2_0048 | -
ethylnitronate:oxygen 2-oxidoreductase (nitrite-forming) | Ethylnitronate + O2 + H+ + FMNH2 <-> H2O + FMN + Acetaldehyde + Nitrite | cytosol | 1.13.12.16 | cuv:CUREI_04030 or cdb:CDBH8_1365 | -
ATP:carbamate phosphotransferase | Carbamate + ATP <-> ADP + Carbamoylphosphate | cytosol | 2.7.2.2 | cgv:CGLAU_06840 or haxi:HAALTHF_04080n or cuv:CUREI_06570 | -

Genes: azr:CJ010_03560, geo:Geob_2455, dak:DaAHT2_0048, cgv:CGLAU_06840, haxi:HAALTHF_04080n, cuv:CUREI_06570, cuv:CUREI_04030, cdb:CDBH8_1365